Cardiolipin Biosynthesis CL(14:1(11Z)/18:1(9Z)/18:1(9Z)/22:1(9Z)) (PW010315)

Organism: Saccharomyces cerevisiae S288C
Source: YMDB

Proteins:
Probable 1-acyl-sn-glycerol-3-phosphate acyltransferase (SLC1, YDL052C, P33333); Glycerol-3-phosphate O-acyltransferase 1 (GPT1, YBL011W, P32784); Glycerol-3-phosphate O-acyltransferase 2 (GPT2, YKR067W, P36148); Lysophospholipid acyltransferase (ALE1, YOR175C, Q08548); CDP-diacylglycerol--glycerol-3-phosphate 3-phosphatidyltransferase (PGS1, YCL004W, P25578); Phosphatidate cytidylyltransferase (CDS1, YBR029C, P38221); Cardiolipin synthase (CRD1, YDL142C, Q07560); Lipase 5 (TGL5, YOR081C, Q12043); Lipase 4 (TGL4, YKR089C, P36165); Phosphatidylglycerophosphatase GEP4, mitochondrial (GEP4, YHR100C, P38812); Taz1p (N1NWI7); Cld1p (N1P9W4); Mitochondrial distribution and morphology protein 35 (MDM35, YKL053C-A, O60200); Mitochondrial distribution and morphology protein 10 (MDM10, YAL010C, P18409); Maintenance of mitochondrial morphology protein 1 (MMM1, YLL006W, P41800); Mitochondrial distribution and morphology protein 34 (MDM34, YGL219C, P53083); Phosphatidate cytidylyltransferase, mitochondrial (TAM41, YGR046W, P53230); Protein UPS1, mitochondrial (UPS1, YLR193C, Q05776); Lysophosphatidic acid:oleoyl-CoA acyltransferase 1 (LOA1, YPR139C, Q06508); Mitochondrial distribution and morphology protein 12 (MDM12, YOL009C, Q92328)

Metabolites:
Coenzyme A; Glycerol 3-phosphate; Pyrophosphate; LPA(16:0/0:0); Cytidine triphosphate; Palmityl-CoA; Dihydroxyacetone phosphate; Cytidine monophosphate; NADPH; NADP; hexadec-2-enoyl-CoA; palmitoyl-CoA; hydron; water; phosphate; PA(16:0/16:1(9Z)); CL(14:1(11Z)/18:1(9Z)/18:1(9Z)/22:1(9Z)); 1-MLCL(0:0/16:0/16:0/16:0); 2-MLCL(16:0/16:0/16:0/0:0); CDP-DG(14:1(11Z)/18:1(9Z)); CDP-DG(18:1(9Z)/22:1(9Z)); PA(14:1(11Z)/18:1(9Z)); PGP(14:1(11Z)/18:1(9Z)); PG(14:1(11Z)/18:1(9Z)); Glycerone phosphate

Reactions of these enzymes among the pathway's metabolites:
1. PA(14:1(11Z)/18:1(9Z)) + Hydrogen Ion + Cytidine triphosphate => Pyrophosphate + CDP-DG(14:1(11Z)/18:1(9Z)); enzyme: Phosphatidate cytidylyltransferase (CDS1), Phosphatidate cytidylyltransferase, mitochondrial (TAM41)
2. CDP-DG(14:1(11Z)/18:1(9Z)) + Glycerol 3-phosphate => PGP(14:1(11Z)/18:1(9Z)) + Hydrogen Ion + Cytidine monophosphate; enzyme: CDP-diacylglycerol--glycerol-3-phosphate 3-phosphatidyltransferase (PGS1)
3. PGP(14:1(11Z)/18:1(9Z)) + Water => Phosphate + PG(14:1(11Z)/18:1(9Z)); enzyme: Phosphatidylglycerophosphatase GEP4, mitochondrial (GEP4)
4. PG(14:1(11Z)/18:1(9Z)) + CDP-DG(18:1(9Z)/22:1(9Z)) => Cytidine monophosphate + Hydrogen Ion + CL(14:1(11Z)/18:1(9Z)/18:1(9Z)/22:1(9Z)); enzyme: Cardiolipin synthase (CRD1)
5. CL(14:1(11Z)/18:1(9Z)/18:1(9Z)/22:1(9Z)) => 1-MLCL(0:0/16:0/16:0/16:0); enzyme: Cld1p (N1P9W4)
6. 2-MLCL(16:0/16:0/16:0/0:0) => CL(14:1(11Z)/18:1(9Z)/18:1(9Z)/22:1(9Z)); enzyme: Taz1p (N1NWI7)